A KEGG organism pathway
Organism: Oceanobacillus zhaokaii (Prokaryotes > Bacteria > Bacilli > Oceanobacillus) (part 4 of 7)
Projected from a reference pathway through KEGG orthologs, so not all of it need apply to this organism.

Reaction sequence 51:
(2) Carbamoyl phosphate <=> N-Carbamoyl-L-aspartate. Carbamoyl phosphate + L-Aspartate <=> Orthophosphate + N-Carbamoyl-L-aspartate (R01397, EC 2.1.3.2). Catalysed by aspartate carbamoyltransferase catalytic subunit: CUC15_08825.
(3) N-Carbamoyl-L-aspartate <=> (S)-Dihydroorotate. (S)-Dihydroorotate + H2O <=> N-Carbamoyl-L-aspartate (R01993, EC 3.5.2.3). Catalysed by dihydroorotase: CUC15_08830.
(4) (S)-Dihydroorotate <=> Orotate. (S)-Dihydroorotate + NAD+ <=> Orotate + H+ + NADH (R01869, EC 1.3.1.14). Catalysed by dihydroorotate dehydrogenase electron transfer subunit: CUC15_08845; dihydroorotate dehydrogenase (NAD+) catalytic subunit: CUC15_08850.
(5) Orotate + 5-Phospho-alpha-D-ribose 1-diphosphate <=> Orotidine 5'-phosphate. Orotidine 5'-phosphate + Diphosphate <=> Orotate + 5-Phospho-alpha-D-ribose 1-diphosphate (R01870, EC 2.4.2.10). Catalysed by orotate phosphoribosyltransferase: CUC15_08860.
(6) Orotidine 5'-phosphate <=> UMP. Orotidine 5'-phosphate <=> UMP + CO2 (R00965, EC 4.1.1.23). Catalysed by orotidine-5'-phosphate decarboxylase: CUC15_08855.

Reaction sequence 52 (genes listed for only part of it):
(1) Acetyl-CoA <=> Acetoacetyl-CoA. Reaction R00238 (CUC15_13735, CUC15_15275, CUC15_17685, CUC15_13540), as in step 28 of reaction sequence 2.
(2) Acetoacetyl-CoA + Acetyl-CoA <=> (S)-3-Hydroxy-3-methylglutaryl-CoA. (S)-3-Hydroxy-3-methylglutaryl-CoA + CoA <=> Acetyl-CoA + H2O + Acetoacetyl-CoA (R01978, EC 2.3.3.10). Catalysed by hydroxymethylglutaryl-CoA synthase: CUC15_12965.
(3) (S)-3-Hydroxy-3-methylglutaryl-CoA <=> (R)-Mevalonate. Reaction R02082. No gene is listed for this step.
(4) (R)-Mevalonate <=> (R)-5-Phosphomevalonate. ATP + (R)-Mevalonate <=> ADP + (R)-5-Phosphomevalonate (R02245, EC 2.7.1.36). Catalysed by mevalonate kinase: mvk (CUC15_01195).
(5) (R)-5-Phosphomevalonate <=> (R)-5-Diphosphomevalonate. ATP + (R)-5-Phosphomevalonate <=> ADP + (R)-5-Diphosphomevalonate (R03245, EC 2.7.4.2). Catalysed by phosphomevalonate kinase: CUC15_01205.
(6) (R)-5-Diphosphomevalonate <=> Isopentenyl diphosphate. ATP + (R)-5-Diphosphomevalonate <=> ADP + Orthophosphate + Isopentenyl diphosphate + CO2 (R01121, EC 4.1.1.33). Catalysed by diphosphomevalonate decarboxylase: mvaD (CUC15_01200).
(7) Isopentenyl diphosphate <=> Dimethylallyl diphosphate (R01123, EC 5.3.3.2). Catalysed by isopentenyl-diphosphate Delta-isomerase: fni (CUC15_02695).

Reaction sequence 53 (genes listed for only part of it):
(1) GTP <=> Formamidopyrimidine nucleoside triphosphate. Reaction R00428 (folE), as in step 1 of reaction sequence 4.
(2) Formamidopyrimidine nucleoside triphosphate <=> 2,5-Diaminopyrimidine nucleoside triphosphate. Reaction R05046 (folE), as in step 2 of reaction sequence 4.
(3) 2,5-Diaminopyrimidine nucleoside triphosphate <=> 2,5-Diamino-6-(5'-triphosphoryl-3',4'-trihydroxy-2'-oxopentyl)-amino-4-oxopyrimidine. Reaction R05048 (folE), as in step 3 of reaction sequence 4.
(4) 2,5-Diamino-6-(5'-triphosphoryl-3',4'-trihydroxy-2'-oxopentyl)-amino-4-oxopyrimidine <=> 7,8-Dihydroneopterin 3'-triphosphate. Reaction R04639 (folE), as in step 4 of reaction sequence 4.
(5) 7,8-Dihydroneopterin 3'-triphosphate <=> 6-Carboxy-5,6,7,8-tetrahydropterin. Reaction R09959. No gene is listed for this step.
(6) 6-Carboxy-5,6,7,8-tetrahydropterin <=> 7-Carboxy-7-carbaguanine. Reaction R10002. No gene is listed for this step.
(7) 7-Carboxy-7-carbaguanine <=> 7-Cyano-7-carbaguanine. 2 ATP + Ammonia + 7-Carboxy-7-carbaguanine <=> 2 AMP + 2 Diphosphate + 7-Cyano-7-carbaguanine (R09978, EC 6.3.4.20). Catalysed by 7-cyano-7-deazaguanine synthase: queC (CUC15_06120).
(8) 7-Cyano-7-carbaguanine <=> 7-Aminomethyl-7-carbaguanine. 7-Aminomethyl-7-carbaguanine + 2 NADP+ <=> 7-Cyano-7-carbaguanine + 2 NADPH + 2 H+ (R07605, EC 1.7.1.13). Catalysed by 7-cyano-7-deazaguanine reductase: CUC15_06125.

Reaction sequence 54 (genes listed for only part of it):
(1) L-Valine <=> 3-Methyl-2-oxobutanoic acid. Reaction R01214 (CUC15_14915), as in step 5 of reaction sequence 7.
(2) 3-Methyl-2-oxobutanoic acid <=> 2-Dehydropantoate. 5,10-Methylenetetrahydrofolate + 3-Methyl-2-oxobutanoic acid + H2O <=> Tetrahydrofolate + 2-Dehydropantoate (R01226, EC 2.1.2.11). Catalysed by 3-methyl-2-oxobutanoate hydroxymethyltransferase: panB (CUC15_05245).
(3) 2-Dehydropantoate <=> (R)-Pantoate. (R)-Pantoate + NADP+ <=> 2-Dehydropantoate + NADPH + H+ (R02472, EC 1.1.1.169). Catalysed by 2-dehydropantoate 2-reductase: CUC15_01765.
(4) New starting compound: L-Aspartate <=> beta-Alanine. Reaction R00489. No gene is listed for this step.
(5) (R)-Pantoate + beta-Alanine <=> Pantothenate. ATP + (R)-Pantoate + beta-Alanine <=> AMP + Diphosphate + Pantothenate (R02473, EC 6.3.2.1). Catalysed by pantoate--beta-alanine ligase: CUC15_05240.

Reaction sequence 55 (genes listed for only part of it):
(1) GTP <=> (8S)-3',8-Cyclo-7,8-dihydroguanosine 5'-triphosphate. GTP + S-Adenosyl-L-methionine + Reduced acceptor <=> (8S)-3',8-Cyclo-7,8-dihydroguanosine 5'-triphosphate + 5'-Deoxyadenosine + L-Methionine + Acceptor (R09394, EC 4.1.99.22). Catalysed by GTP 3',8-cyclase: moaA (CUC15_15930), moaA (CUC15_16160).
(2) (8S)-3',8-Cyclo-7,8-dihydroguanosine 5'-triphosphate <=> Precursor Z. (8S)-3',8-Cyclo-7,8-dihydroguanosine 5'-triphosphate + H2O <=> Precursor Z + Diphosphate (R11372, EC 4.6.1.17). Catalysed by cyclic pyranopterin monophosphate synthase: moaC (CUC15_16095).
(3) Precursor Z <=> Molybdopterin. Reaction R09395. No gene is listed for this step.
(4) Molybdopterin <=> Adenylated molybdopterin. ATP + Molybdopterin <=> Diphosphate + Adenylated molybdopterin (R09726, EC 2.7.7.75). Catalysed by molybdopterin adenylyltransferase: CUC15_16125.
(5) Adenylated molybdopterin <=> Molybdoenzyme molybdenum cofactor. Adenylated molybdopterin + Molybdate <=> Molybdoenzyme molybdenum cofactor + AMP + H2O (R09735, EC 2.10.1.1). Catalysed by molybdopterin molybdotransferase: CUC15_15920, CUC15_16150.

Reaction sequence 56 (genes listed for only part of it):
(1) AMP <=> IMP. Reaction R00181. No gene is listed for this step.
(2) IMP <=> Inosine. IMP + H2O <=> Inosine + Orthophosphate (R01126, EC 3.1.3.5). Catalysed by 5'-nucleotidase: CUC15_19480.
(3) From the substrate of step 1: AMP <=> Adenosine. AMP + H2O <=> Adenosine + Orthophosphate (R00183, EC 3.1.3.5). Catalysed by 5'-nucleotidase: CUC15_19480.
(4) Adenosine <=> Inosine. Adenosine + H2O <=> Inosine + Ammonia (R01560, EC 3.5.4.4). Catalysed by purine-nucleoside/S-methyl-5'-thioadenosine phosphorylase / adenosine deaminase: CUC15_08775.
(5) Inosine <=> Hypoxanthine. Inosine + Orthophosphate <=> Hypoxanthine + alpha-D-Ribose 1-phosphate (R01863, EC 2.4.2.1). Catalysed by purine-nucleoside phosphorylase: CUC15_10900; purine-nucleoside phosphorylase: deoD (CUC15_13340); purine-nucleoside/S-methyl-5'-thioadenosine phosphorylase / adenosine deaminase: CUC15_08775.
(6) Hypoxanthine <=> Xanthine. Reaction R01768 or R01769. No gene is listed for this step.
(7) Xanthine <=> Urate. Reaction R02103 or R02107. No gene is listed for this step.

Reaction sequence 57:
(1) Chorismate <=> Prephenate (R01715, EC 5.4.99.5). Catalysed by chorismate mutase: aroH (CUC15_10610); 3-deoxy-7-phosphoheptulonate synthase / chorismate mutase: CUC15_12695.
(2) Prephenate <=> Phenylpyruvate. Prephenate <=> Phenylpyruvate + H2O + CO2 (R01373, EC 4.2.1.51). Catalysed by prephenate dehydratase: CUC15_11895.
(3) Phenylpyruvate <=> L-Phenylalanine. L-Phenylalanine + 2-Oxoglutarate <=> Phenylpyruvate + L-Glutamate (R00694, EC 2.6.1.9). Catalysed by histidinol-phosphate aminotransferase: CUC15_02260.

Reaction sequence 58:
(1) Chorismate <=> Prephenate. Reaction R01715 (aroH, CUC15_12695), as in step 1 of reaction sequence 57.
(2) Prephenate <=> 3-(4-Hydroxyphenyl)pyruvate. Prephenate + NAD+ <=> 3-(4-Hydroxyphenyl)pyruvate + CO2 + NADH + H+ (R01728, EC 1.3.1.12). Catalysed by prephenate dehydrogenase: CUC15_10605.
(3) 3-(4-Hydroxyphenyl)pyruvate <=> L-Tyrosine. L-Tyrosine + 2-Oxoglutarate <=> 3-(4-Hydroxyphenyl)pyruvate + L-Glutamate (R00734, EC 2.6.1.9). Catalysed by histidinol-phosphate aminotransferase: CUC15_02260.

Reaction sequence 59 (genes listed for only part of it):
(1) L-Glutamate <=> 4-Aminobutanoate. Reaction R00261. No gene is listed for this step.
(2) 4-Aminobutanoate <=> Succinate semialdehyde. 4-Aminobutanoate + 2-Oxoglutarate <=> Succinate semialdehyde + L-Glutamate (R01648, EC 2.6.1.19). Catalysed by 4-aminobutyrate aminotransferase: CUC15_16340; 4-aminobutyrate aminotransferase / (S)-3-amino-2-methylpropionate transaminase / 5-aminovalerate transaminase: CUC15_15910.
(3) Succinate semialdehyde <=> Succinate. Succinate semialdehyde + NAD+ + H2O <=> Succinate + NADH + H+ (R00713, EC 1.2.1.16). Catalysed by succinate-semialdehyde dehydrogenase / glutarate-semialdehyde dehydrogenase: gabD (CUC15_05280), gabD (CUC15_15905). Alternatively: Succinate semialdehyde + NADP+ + H2O <=> Succinate + NADPH + H+ (R00714, EC 1.2.1.16, 1.2.1.79). Catalysed by succinate-semialdehyde dehydrogenase / glutarate-semialdehyde dehydrogenase: gabD.

Reaction sequence 60 (genes listed for only part of it):
(1) L-Arginine <=> Agmatine. L-Arginine <=> Agmatine + CO2 (R00566, EC 4.1.1.19). Catalysed by arginine decarboxylase: CUC15_00180.
(2) Agmatine <=> Putrescine. Reaction R01157. No gene is listed for this step.
(3) New starting compound: S-Adenosyl-L-methionine <=> S-Adenosylmethioninamine. S-Adenosyl-L-methionine + H+ <=> S-Adenosylmethioninamine + CO2 (R00178, EC 4.1.1.50). Catalysed by S-adenosylmethionine decarboxylase: CUC15_05135.
(4) S-Adenosylmethioninamine + Putrescine <=> Spermidine. S-Adenosylmethioninamine + Putrescine <=> 5'-Methylthioadenosine + Spermidine (R01920, EC 2.5.1.16). Catalysed by spermidine synthase: CUC15_12530.

Reaction sequence 61 (genes listed for only part of it):
(1) Pyruvate <=> (R)-2-Methylmalate. Reaction R07399. No gene is listed for this step.
(2) (R)-2-Methylmalate <=> 2-Methylmaleate. (R)-2-Methylmalate <=> 2-Methylmaleate + H2O (R03896, EC 4.2.1.35). Catalysed by 3-isopropylmalate/(R)-2-methylmalate dehydratase large subunit: leuC; 3-isopropylmalate/(R)-2-methylmalate dehydratase small subunit: leuD.
(3) 2-Methylmaleate <=> D-erythro-3-Methylmalate. 2-Methylmaleate + H2O <=> D-erythro-3-Methylmalate (R03898, EC 4.2.1.35). Catalysed by 3-isopropylmalate/(R)-2-methylmalate dehydratase large subunit: leuC; 3-isopropylmalate/(R)-2-methylmalate dehydratase small subunit: leuD.
(4) D-erythro-3-Methylmalate <=> 2-Oxobutanoate. 2-Oxobutanoate + CO2 + NADH + H+ <=> D-erythro-3-Methylmalate + NAD+ (R00994, EC 1.1.1.85). Catalysed by 3-isopropylmalate dehydrogenase: leuB.

Reaction sequence 62 (genes listed for only part of it):
(1) Betaine <=> N,N-Dimethylglycine. Reaction R13016. No gene is listed for this step.
(2) N,N-Dimethylglycine <=> Sarcosine. Reaction R01564 or R01565 or R13028. No gene is listed for this step.
(3) Sarcosine <=> Glycine. Sarcosine + H2O + Oxygen <=> Glycine + Formaldehyde + Hydrogen peroxide (R00610, EC 1.5.3.1). Catalysed by sarcosine oxidase: CUC15_06315.
(4) Glycine <=> L-Serine. Reaction R00945 (CUC15_17555), as in step 1 of reaction sequence 27.
(5) L-Serine <=> Pyruvate. L-Serine <=> Pyruvate + Ammonia (R00220, EC 4.3.1.17, 4.3.1.19). Catalysed by L-serine dehydratase: sdaAB (CUC15_08975), sdaAA (CUC15_08980); threonine dehydratase: ilvA (CUC15_14855).

Reaction sequence 63 (genes listed for only part of it):
(1) GMP <=> Guanosine. GMP + H2O <=> Guanosine + Orthophosphate (R01227, EC 3.1.3.5). Catalysed by 5'-nucleotidase: CUC15_19480.
(2) Guanosine <=> Guanine. Guanosine + Orthophosphate <=> Guanine + alpha-D-Ribose 1-phosphate (R02147, EC 2.4.2.1). Catalysed by purine-nucleoside phosphorylase: CUC15_10900; purine-nucleoside phosphorylase: deoD; purine-nucleoside/S-methyl-5'-thioadenosine phosphorylase / adenosine deaminase: CUC15_08775.
(3) Guanine <=> Xanthine. Guanine + H2O <=> Xanthine + Ammonia (R01676, EC 3.5.4.3). Catalysed by guanine deaminase: CUC15_01690.
(4) Xanthine <=> Urate. Reaction R02103 or R02107. No gene is listed for this step.

Reaction sequence 64:
(1) D-Glucose 1-phosphate <=> UDP-glucose. Reaction R00289 (galU), as in step 1 of reaction sequence 34.
(2) UDP-glucose <=> UDP-6-sulfoquinovose. UDP-glucose + Sulfite <=> UDP-6-sulfoquinovose + H2O (R05775, EC 3.13.1.1). Catalysed by UDP-sulfoquinovose synthase: CUC15_10380.
(3) UDP-6-sulfoquinovose + 1,2-Diacyl-sn-glycerol <=> Sulfoquinovosyldiacylglycerol. UDP-6-sulfoquinovose + 1,2-Diacyl-sn-glycerol <=> Sulfoquinovosyldiacylglycerol + UDP (R06867). Catalysed by sulfoquinovosyltransferase: CUC15_10375.

Reaction sequence 65 (genes listed for only part of it):
(1) 3-Phospho-D-glycerate <=> 3-Phosphonooxypyruvate. 3-Phospho-D-glycerate + NAD+ <=> 3-Phosphonooxypyruvate + NADH + H+ (R01513, EC 1.1.1.95). Catalysed by D-3-phosphoglycerate dehydrogenase / 2-oxoglutarate reductase: CUC15_14905.
(2) 3-Phosphonooxypyruvate <=> O-Phospho-L-serine. Reaction R04173. No gene is listed for this step.
(3) O-Phospho-L-serine <=> L-Serine. O-Phospho-L-serine + H2O <=> L-Serine + Orthophosphate (R00582, EC 3.1.3.3). Catalysed by phosphoserine phosphatase: CUC15_14910.

Reaction sequence 66 (genes listed for only part of it):
(1) IMP <=> N6-(1,2-Dicarboxyethyl)-AMP. Reaction R01135. No gene is listed for this step.
(2) N6-(1,2-Dicarboxyethyl)-AMP <=> AMP. Reaction R01083. No gene is listed for this step.
(3) AMP <=> ADP. ATP + AMP <=> 2 ADP (R00127, EC 2.7.4.3). Catalysed by adenylate kinase: CUC15_00765.
(4) ADP <=> ATP. ATP + NDP <=> ADP + Nucleoside triphosphate (R00331, EC 2.7.4.6). Catalysed by nucleoside-diphosphate kinase: CUC15_10630.

Reaction sequence 67:
(1) Starch <=> D-Glucose 1-phosphate. Starch + Orthophosphate <=> Amylose + D-Glucose 1-phosphate (R02111, EC 2.4.1.1). Catalysed by glycogen phosphorylase: CUC15_01825; pullulanase: pulA (CUC15_01800), CUC15_19290.
(2) D-Glucose 1-phosphate <=> D-Glucose 6-phosphate (R08639, EC 5.4.2.2). Catalysed by phosphoglucomutase: CUC15_15515, CUC15_17840.

Reaction sequence 68 (genes listed for only part of it):
(1) UDP-N-acetyl-alpha-D-glucosamine <=> N-Acetyl-D-mannosamine. UDP-N-acetyl-alpha-D-glucosamine + H2O <=> N-Acetyl-D-mannosamine + UDP (R00414, EC 3.2.1.183). Catalysed by UDP-N-acetylglucosamine 2-epimerase (hydrolysing): neuC (CUC15_16535).
(2) N-Acetyl-D-mannosamine <=> N-Acetylneuraminate. N-Acetylneuraminate + Orthophosphate <=> N-Acetyl-D-mannosamine + Phosphoenolpyruvate + H2O (R01804, EC 2.5.1.56). Catalysed by N-acetylneuraminate synthase: neuB (CUC15_16530).
(3) N-Acetylneuraminate <=> CMP-N-acetylneuraminate. Reaction R01117. No gene is listed for this step.

Further reactions:
- Propenoyl-CoA <=> Propanoyl-CoA. Propanoyl-CoA + NADP+ <=> Propenoyl-CoA + NADPH + H+ (R00919, EC 1.3.1.-). Catalysed by acrylyl-CoA reductase (NADPH): CUC15_10345.
- trans,trans-Farnesyl diphosphate <=> Presqualene diphosphate. 2 trans,trans-Farnesyl diphosphate <=> Diphosphate + Presqualene diphosphate (R00702, EC 2.5.1.21). Catalysed by farnesyl-diphosphate farnesyltransferase: CUC15_02355.
- Presqualene diphosphate <=> Squalene. Presqualene diphosphate + NADPH + H+ <=> Diphosphate + Squalene + NADP+ (R02872, EC 2.5.1.21). Catalysed by farnesyl-diphosphate farnesyltransferase: CUC15_02355.
- 3-Oxo-OPC8-CoA <=> OPC6-CoA. OPC6-CoA + Acetyl-CoA <=> CoA + 3-Oxo-OPC8-CoA (R07891, EC 2.3.1.16). Catalysed by acetyl-CoA acyltransferase: CUC15_13540.
- 3-Oxo-OPC6-CoA <=> OPC4-CoA. OPC4-CoA + Acetyl-CoA <=> CoA + 3-Oxo-OPC6-CoA (R07895, EC 2.3.1.16). Catalysed by acetyl-CoA acyltransferase: CUC15_13540.
- 3-Oxo-OPC4-CoA <=> (+)-7-Isojasmonic acid CoA. (+)-7-Isojasmonic acid CoA + Acetyl-CoA <=> CoA + 3-Oxo-OPC4-CoA (R07899, EC 2.3.1.16). Catalysed by acetyl-CoA acyltransferase: CUC15_13540.
- (R)-3-Hydroxybutanoyl-CoA <=> Crotonoyl-CoA. (R)-3-Hydroxybutanoyl-CoA <=> Crotonoyl-CoA + H2O (R03027, EC 4.2.1.55). Catalysed by 3-hydroxybutyryl-CoA dehydratase: CUC15_04015.
- 2-Oxoglutarate <=> L-Glutamate. L-Glutamate + NADP+ + H2O <=> 2-Oxoglutarate + Ammonia + NADPH + H+ (R00248, EC 1.4.1.4). Catalysed by glutamate dehydrogenase (NADP+): CUC15_18170.
- D-Erythrose 4-phosphate + Glycerone phosphate <=> Sedoheptulose 1,7-bisphosphate. Sedoheptulose 1,7-bisphosphate <=> Glycerone phosphate + D-Erythrose 4-phosphate (R01829, EC 4.1.2.13). Catalysed by fructose-bisphosphate aldolase, class II: fba.
- 5'-Methylthioadenosine <=> 5-Methylthio-D-ribose. 5'-Methylthioadenosine + H2O <=> Adenine + 5-Methylthio-D-ribose (R01401, EC 3.2.2.9). Catalysed by adenosylhomocysteine nucleosidase: CUC15_11610.
- 5'-Methylthioadenosine <=> S-Methyl-5-thio-D-ribose 1-phosphate. 5'-Methylthioadenosine + Orthophosphate <=> Adenine + S-Methyl-5-thio-D-ribose 1-phosphate (R01402, EC 2.4.2.28). Catalysed by purine-nucleoside/S-methyl-5'-thioadenosine phosphorylase / adenosine deaminase: CUC15_08775.
- (5S,6S)-6-Amino-5-hydroxycyclohexa-1,3-diene-1-carboxylate <=> (1R,6S)-6-Amino-5-oxocyclohex-2-ene-1-carboxylate (R09707, EC 5.3.3.17). Catalysed by trans-2,3-dihydro-3-hydroxyanthranilate isomerase: CUC15_05915.
- 5-Aminopentanoate <=> 5-Oxopentanoate. 5-Aminopentanoate + 2-Oxoglutarate <=> 5-Oxopentanoate + L-Glutamate (R02274, EC 2.6.1.48). Catalysed by 4-aminobutyrate aminotransferase / (S)-3-amino-2-methylpropionate transaminase / 5-aminovalerate transaminase: CUC15_15910.
- 5-Oxopentanoate <=> Glutarate. 5-Oxopentanoate + NAD+ + H2O <=> Glutarate + NADH + H+ (R02401, EC 1.2.1.20). Catalysed by succinate-semialdehyde dehydrogenase / glutarate-semialdehyde dehydrogenase: gabD.
- Hydroxypyruvate <=> D-Glycerate. D-Glycerate + NAD+ <=> Hydroxypyruvate + NADH + H+ (R01388, EC 1.1.1.26). Catalysed by glyoxylate reductase: CUC15_13385.
- D-Glycerate <=> 2-Phospho-D-glycerate. D-Glycerate + ATP <=> 2-Phospho-D-glycerate + ADP (R08572, EC 2.7.1.165). Catalysed by glycerate 2-kinase: CUC15_15435.
- 2-Phosphoglycolate <=> Glycolate. 2-Phosphoglycolate + H2O <=> Glycolate + Orthophosphate (R01334, EC 3.1.3.18). Catalysed by phosphoglycolate phosphatase: CUC15_15740, CUC15_15795.
- Uridine <=> alpha-D-Ribose 1-phosphate. Uridine + Orthophosphate <=> Uracil + alpha-D-Ribose 1-phosphate (R01876, EC 2.4.2.2). Catalysed by pyrimidine-nucleoside phosphorylase: deoA (CUC15_10895).
- Adenylyl-[sulfur-carrier protein] <=> Thiocarboxy-[sulfur-carrier protein]. [Enzyme]-S-sulfanylcysteine + Adenylyl-[sulfur-carrier protein] + Reduced acceptor <=> AMP + Thiocarboxy-[sulfur-carrier protein] + [Enzyme]-cysteine + Acceptor (R07461, EC 2.8.1.4). Catalysed by tRNA uracil 4-sulfurtransferase: CUC15_12605.
- 4-Amino-5-hydroxymethyl-2-methylpyrimidine diphosphate + 2-(2-Carboxy-4-methylthiazol-5-yl)ethyl phosphate <=> Thiamin monophosphate. 4-Amino-5-hydroxymethyl-2-methylpyrimidine diphosphate + 2-(2-Carboxy-4-methylthiazol-5-yl)ethyl phosphate <=> Thiamin monophosphate + Diphosphate + CO2 (R10712, EC 2.5.1.3). Catalysed by thiamine-phosphate pyrophosphorylase: CUC15_02425.
- UDP-glucose <=> UDP-glucuronate. UDP-glucose + H2O + 2 NAD+ <=> UDP-glucuronate + 2 NADH + 2 H+ (R00286, EC 1.1.1.22). Catalysed by UDPglucose 6-dehydrogenase: CUC15_15420.
- Xylitol <=> D-Xylulose. Xylitol + NAD+ <=> D-Xylulose + NADH + H+ (R01896, EC 1.1.1.14). Catalysed by L-iditol 2-dehydrogenase: CUC15_16790.
- Cob(II)yrinate a,c diamide <=> Adenosyl cobyrinate a,c diamide. 2 ATP + 2 Cob(II)yrinate a,c diamide + [Reduced NADPH---hemoprotein reductase] <=> 2 Triphosphate + 2 Adenosyl cobyrinate a,c diamide + [Oxidized NADPH---hemoprotein reductase] (R12184, EC 2.5.1.17). Catalysed by cob(I)alamin adenosyltransferase: CUC15_05515.
- trans-Cinnamate <=> cis-3-(3-Carboxyethenyl)-3,5-cyclohexadiene-1,2-diol. trans-Cinnamate + Oxygen + NADH + H+ <=> cis-3-(3-Carboxyethenyl)-3,5-cyclohexadiene-1,2-diol + NAD+ (R06783, EC 1.14.12.19). Catalysed by 3-phenylpropionate/trans-cinnamate dioxygenase ferredoxin reductase component: CUC15_04770; 3-phenylpropionate/trans-cinnamate dioxygenase ferredoxin component: CUC15_04765.
- Heparan sulfate <=> (GlcA)2 (GlcN)1 (GlcNAc)1 (LIdoA)1 (S)4. Heparan sulfate + H2O <=> Heparan sulfate + G13034 (R07811, EC 3.2.1.166). Catalysed by heparanase: CUC15_05820.
- 2-(1,2-Epoxy-1,2-dihydrophenyl)acetyl-CoA <=> 2-Oxepin-2(3H)-ylideneacetyl-CoA (R09837, EC 5.3.3.18). Catalysed by 2-(1,2-epoxy-1,2-dihydrophenyl)acetyl-CoA isomerase: CUC15_15255, CUC15_15265.
- 3-Oxo-5,6-dehydrosuberyl-CoA <=> 5-Carboxy-2-pentenoyl-CoA. 3-Oxo-5,6-dehydrosuberyl-CoA + CoA <=> 5-Carboxy-2-pentenoyl-CoA + Acetyl-CoA (R09839, EC 2.3.1.223). Catalysed by 2-(1,2-epoxy-1,2-dihydrophenyl)acetyl-CoA isomerase: CUC15_15255, CUC15_15265.
- (3S)-3-Hydroxyadipyl-CoA <=> 3-Oxoadipyl-CoA. (3S)-3-Hydroxyadipyl-CoA + NAD+ <=> 3-Oxoadipyl-CoA + NADH + H+ (R06941, EC 1.1.1.157). Catalysed by 3-hydroxybutyryl-CoA dehydrogenase: CUC15_15865, CUC15_17680.
- 3-Oxoadipyl-CoA <=> Succinyl-CoA. Succinyl-CoA + Acetyl-CoA <=> CoA + 3-Oxoadipyl-CoA (R00829, EC 2.3.1.16). Catalysed by acetyl-CoA acyltransferase: CUC15_13540.
- Nicotinate D-ribonucleotide <=> Deamino-NAD+. ATP + Nicotinate D-ribonucleotide <=> Diphosphate + Deamino-NAD+ (R03005, EC 2.7.7.18). Catalysed by nicotinate-nucleotide adenylyltransferase: CUC15_11575.
- Deamino-NAD+ <=> NAD+. ATP + Deamino-NAD+ + Ammonia <=> AMP + Diphosphate + NAD+ (R00189, EC 6.3.1.5). Catalysed by NAD+ synthase: CUC15_14145.
- D-Fructose 6-phosphate <=> D-Mannose 6-phosphate. D-Mannose 6-phosphate <=> D-Fructose 6-phosphate (R00772, EC 5.3.1.8). Catalysed by mannose-6-phosphate isomerase: manA (CUC15_16860), CUC15_19155.
- 4-(Cytidine 5'-diphospho)-2-C-methyl-D-erythritol <=> 2-Phospho-4-(cytidine 5'-diphospho)-2-C-methyl-D-erythritol. 4-(Cytidine 5'-diphospho)-2-C-methyl-D-erythritol + ATP <=> 2-Phospho-4-(cytidine 5'-diphospho)-2-C-methyl-D-erythritol + ADP (R05634, EC 2.7.1.148). Catalysed by 4-diphosphocytidyl-2-C-methyl-D-erythritol kinase: CUC15_00275.
- Anthraniloyl-CoA <=> 2-Methylquinolin-4-ol. Anthraniloyl-CoA + 2 Malonyl-CoA <=> 2-Methylquinolin-4-ol + 3 CO2 + 3 CoA (R12049, EC 2.3.1.-). Catalysed by acyl carrier protein: CUC15_09010.
- Indoleglycerol phosphate <=> Indole. Indoleglycerol phosphate <=> Indole + D-Glyceraldehyde 3-phosphate (R02340, EC 4.2.1.20). Catalysed by tryptophan synthase alpha chain: CUC15_02555; tryptophan synthase beta chain: trpB.
- 2,3,4,5-Tetrahydrodipicolinate <=> LL-2,6-Diaminoheptanedioate. LL-2,6-Diaminoheptanedioate + 2-Oxoglutarate <=> 2,3,4,5-Tetrahydrodipicolinate + L-Glutamate + H2O (R07613, EC 2.6.1.83). Catalysed by LL-diaminopimelate aminotransferase: CUC15_13020.
- Acetate <=> Acetyl-CoA. ATP + Acetate + CoA <=> AMP + Diphosphate + Acetyl-CoA (R00235, EC 6.2.1.1). Catalysed by acetyl-CoA synthetase: CUC15_00105, CUC15_15015, CUC15_15600.
- 2-Amino-3-carboxymuconate semialdehyde <=> 2-Aminomuconate semialdehyde. 2-Amino-3-carboxymuconate semialdehyde <=> 2-Aminomuconate semialdehyde + CO2 (R04323, EC 4.1.1.45). Catalysed by aminocarboxymuconate-semialdehyde decarboxylase: CUC15_03720.
- 2-Aminomuconate semialdehyde <=> 2-Aminomuconate. 2-Aminomuconate semialdehyde + NAD+ + H2O <=> 2-Aminomuconate + H+ + NADH (R03889, EC 1.2.1.32). Catalysed by aminomuconate-semialdehyde/2-hydroxymuconate-6-semialdehyde dehydrogenase: CUC15_03665.
- Thiamin monophosphate <=> Thiamine. Thiamin monophosphate + H2O <=> Thiamine + Orthophosphate (R02135, EC 3.1.3.1, 3.1.3.100). Catalysed by alkaline phosphatase: CUC15_03735; ribosome biogenesis GTPase / thiamine phosphate phosphatase: rsgA (CUC15_02680), rsgA (CUC15_08940).
- Thiamine <=> Thiamin diphosphate. ATP + Thiamine <=> AMP + Thiamin diphosphate (R00619, EC 2.7.6.2). Catalysed by thiamine pyrophosphokinase: CUC15_08950.
- UDP-N-acetyl-alpha-D-glucosamine <=> UDP-2-acetamido-4-dehydro-2,6-dideoxyglucose. UDP-N-acetyl-alpha-D-glucosamine <=> UDP-2-acetamido-4-dehydro-2,6-dideoxyglucose + H2O (R10266, EC 4.2.1.135). Catalysed by UDP-N-acetylglucosamine 4,6-dehydratase: CUC15_16690, CUC15_18355.
- 2-trans,6-trans-Farnesal <=> Farnesoic acid. 2-trans,6-trans-Farnesal + NAD+ + H2O <=> Farnesoic acid + NADH + H+ (R08146, EC 1.2.1.3). Catalysed by aldehyde dehydrogenase (NAD+): CUC15_06180, CUC15_10950.
- 5,6-Dihydrouracil <=> 3-Ureidopropionate. 5,6-Dihydrouracil + H2O <=> 3-Ureidopropionate (R02269, EC 3.5.2.2). Catalysed by dihydropyrimidinase: hydA (CUC15_19420).
- (R)-5,6-Dihydrothymine <=> (R)-3-Ureidoisobutyrate. (R)-5,6-Dihydrothymine + H2O <=> (R)-3-Ureidoisobutyrate (R03055, EC 3.5.2.2). Catalysed by dihydropyrimidinase: hydA.
- L-Threonine <=> 2-Oxobutanoate. L-Threonine <=> 2-Oxobutanoate + Ammonia (R00996, EC 4.3.1.19). Catalysed by threonine dehydratase: ilvA.
- N-Acetyl-D-mannosamine 6-phosphate <=> N-Acetylneuraminate 9-phosphate. N-Acetylneuraminate 9-phosphate + Orthophosphate <=> N-Acetyl-D-mannosamine 6-phosphate + Phosphoenolpyruvate + H2O (R04435, EC 2.5.1.56). Catalysed by N-acetylneuraminate synthase: neuB.
- Ammonia <=> L-Glutamine. ATP + L-Glutamate + Ammonia <=> ADP + Orthophosphate + L-Glutamine (R00253, EC 6.3.1.2). Catalysed by glutamine synthetase: glnA (CUC15_09585).
- (2R)-O-Phospho-3-sulfolactate <=> (2R)-3-Sulfolactate. (2R)-O-Phospho-3-sulfolactate + H2O <=> (2R)-3-Sulfolactate + Orthophosphate (R05789, EC 3.1.3.71). Catalysed by 2-phosphosulfolactate phosphatase: CUC15_15370.
- (2R)-3-Sulfolactate <=> 3-Sulfopyruvate. (2R)-3-Sulfolactate + NAD+ <=> 3-Sulfopyruvate + NADH + H+ (R07136, EC 1.1.1.37). Catalysed by malate dehydrogenase: mdh.
- D-Glucuronate <=> D-Fructuronate (R01482, EC 5.3.1.12). Catalysed by glucuronate isomerase: CUC15_00860.
- Propanoyl-CoA <=> Propenoyl-CoA. Electron-transferring flavoprotein + Propanoyl-CoA <=> Reduced electron-transferring flavoprotein + Propenoyl-CoA (R04432, EC 1.3.8.1). Catalysed by butyryl-CoA dehydrogenase: CUC15_17670.
- 3-Oxopropanoate <=> Acetyl-CoA. 3-Oxopropanoate + CoA + NAD+ <=> Acetyl-CoA + CO2 + NADH + H+ (R00705, EC 1.2.1.18, 1.2.1.27). Catalysed by malonate-semialdehyde dehydrogenase (acetylating) / methylmalonate-semialdehyde dehydrogenase: mmsA (CUC15_16835), mmsA (CUC15_19190).
- 3-Oxopropanoate <=> Acetyl-CoA. 3-Oxopropanoate + CoA + NADP+ <=> Acetyl-CoA + CO2 + NADPH + H+ (R00706, EC 1.2.1.18). Catalysed by malonate-semialdehyde dehydrogenase (acetylating) / methylmalonate-semialdehyde dehydrogenase: mmsA.
- p-Cumate <=> cis-2,3-Dihydroxy-2,3-dihydro-p-cumate. p-Cumate + Oxygen + NADH + H+ <=> cis-2,3-Dihydroxy-2,3-dihydro-p-cumate + NAD+ (R05247, EC 1.14.12.25). Catalysed by p-cumate 2,3-dioxygenase subunit alpha: CUC15_03700; p-cumate 2,3-dioxygenase subunit beta: CUC15_03705.
- Ascorbate <=> L-Ascorbate 6-phosphate. Protein N(pi)-phospho-L-histidine + Ascorbate <=> Protein histidine + L-Ascorbate 6-phosphate (R07671, EC 2.7.1.194). Catalysed by ascorbate PTS system EIIB component: CUC15_16995; ascorbate PTS system EIIC component: CUC15_16990.
- L-Xylulose 5-phosphate <=> L-Ribulose 5-phosphate. L-Ribulose 5-phosphate <=> L-Xylulose 5-phosphate (R03244, EC 5.1.3.22). Catalysed by L-ribulose-5-phosphate 3-epimerase: CUC15_16590.
- L-Ribulose 5-phosphate <=> D-Xylulose 5-phosphate (R05850, EC 5.1.3.4). Catalysed by L-ribulose-5-phosphate 4-epimerase: araD (CUC15_16450).
- D-Galacturonate <=> D-Tagaturonate (R01983, EC 5.3.1.12). Catalysed by glucuronate isomerase: CUC15_00860.
- Acetoacetate <=> (R)-3-Hydroxybutanoate. (R)-3-Hydroxybutanoate + NAD+ <=> Acetoacetate + NADH + H+ (R01361, EC 1.1.1.30). Catalysed by 3-hydroxybutyrate dehydrogenase: CUC15_06105, CUC15_15230.
- 3-Aminopropanal <=> beta-Alanine. 3-Aminopropanal + NAD+ + H2O <=> beta-Alanine + NADH + H+ (R00904, EC 1.2.1.3). Catalysed by aldehyde dehydrogenase (NAD+): CUC15_06180, CUC15_10950.
- UDP-N-acetyl-2-amino-2-deoxy-D-glucuronate <=> UDP-2-acetamido-2-deoxy-alpha-D-ribo-hex-3-uluronate. UDP-N-acetyl-2-amino-2-deoxy-D-glucuronate + NAD+ <=> UDP-2-acetamido-2-deoxy-alpha-D-ribo-hex-3-uluronate + NADH + H+ (R10140, EC 1.1.1.335). Catalysed by UDP-N-acetyl-2-amino-2-deoxyglucuronate dehydrogenase: CUC15_17145.
- Decaprenol phosphate + UDP-N-acetyl-D-glucosamine <=> GlcNAc-pyrophosphoryldecaprenol. UDP-N-acetyl-D-glucosamine + Decaprenol phosphate <=> UMP + GlcNAc-pyrophosphoryldecaprenol (R12075, EC 2.7.8.35). Catalysed by UDP-GlcNAc:undecaprenyl-phosphate/decaprenyl-phosphate GlcNAc-1-phosphate transferase: CUC15_17280, CUC15_17345.
- 1D-myo-Inositol 3-phosphate <=> myo-Inositol. 1D-myo-Inositol 3-phosphate + H2O <=> myo-Inositol + Orthophosphate (R01187, EC 3.1.3.25). Catalysed by myo-inositol-1(or 4)-monophosphatase: CUC15_08525, CUC15_19745.
- N4-Acetylaminobutanal <=> 4-Acetamidobutanoate. N4-Acetylaminobutanal + NAD+ + H2O <=> 4-Acetamidobutanoate + NADH + H+ (R05050, EC 1.2.1.3). Catalysed by aldehyde dehydrogenase (NAD+): CUC15_06180, CUC15_10950.
- Sulfate <=> Adenylyl sulfate. ATP + Sulfate <=> Diphosphate + Adenylyl sulfate (R00529, EC 2.7.7.4). Catalysed by sulfate adenylyltransferase: sat (CUC15_14710).
- Adenylyl sulfate <=> 3'-Phosphoadenylyl sulfate. ATP + Adenylyl sulfate <=> ADP + 3'-Phosphoadenylyl sulfate (R00509, EC 2.7.1.25). Catalysed by adenylylsulfate kinase: cysC (CUC15_14705).
- 1-Acyl-sn-glycerol 3-phosphate <=> Phosphatidate. Phosphatidate + CoA <=> 1-Acyl-sn-glycerol 3-phosphate + Acyl-CoA (R02241, EC 2.3.1.51). Catalysed by 1-acyl-sn-glycerol-3-phosphate acyltransferase: CUC15_01990.
- 2,5-Dioxopentanoate <=> 2-Oxoglutarate. 2,5-Dioxopentanoate + NADP+ + H2O <=> 2-Oxoglutarate + NADPH + H+ (R00264, EC 1.2.1.3). Catalysed by aldehyde dehydrogenase (NAD+): CUC15_06180, CUC15_10950.

The pathway described above: Metabolic pathways - Oceanobacillus zhaokaii
KEGG pathway ocn01100
